Alternate Carbon, Ascorbate and Aldarate Metabolism in an organism or community that the file does not name
Subsystem of 17428 (SBRG/Pseudomonas_putida_GEMs), a genome-scale metabolic model of an organism or community that the file does not name. It holds 5 reactions and 5 genes.
The model file names no subsystems; reactions are grouped by the subsystem or pathway that their identifiers have in BiGG, VMH, KEGG or MetaCyc, so a group may be only a fragment of its pathway.

- 5-Dehydro-4-deoxy-D-glucarate + H+ -> 2 5 Dioxopentanoate + CO2 + H2O in the cytosol. 5 dehydro 4 deoxyglucarate dehydratase decarboxylating (EC 4.2.1.41), encoded by PP_3599.
- 2 5 Dioxopentanoate + H2O + NADP+ <-> 2-Oxoglutarate + 2 H+ + NADPH in the cytosol. ketoglutarate semialdehyde dehydrogenase (EC 1.2.1.26), encoded by PP_3602 or PP_1256.
- 2,5-diketo-D-gluconate + H+ + NADPH -> 2-Dehydro-D-gluconate + NADP+ in the cytosol. 2 5 diketo D gluconate reductase, encoded by PP_2368.
- D-Galacturonate + H2O + NAD+ <-> D-Galactarate + 2 H+ + NADH in the cytosol. galacturonate dehydrogenase (EC 1.1.1.203), encoded by PP_1171.
- D-Glucuronate + H2O + NAD+ <-> D-Glucarate + 2 H+ + NADH in the cytosol. glucoronate dehydrogenase (EC 1.1.1.203), encoded by PP_1171.

Genes: PP_3599, PP_2368, PP_3602, PP_1256, PP_1171